One subsystem of Path2Models BMID000000141314, a genome-scale metabolic model of Vibrio cholerae serotype O1 (strain M66-2): 1 reaction and 3 genes.
The model assigns no subsystems; reactions are grouped by the KEGG pathway of their KEGG reaction, so a group may be only a fragment of its pathway. Arrows are two-way because the pipeline did not curate directions.

1. R05506, EC 2.3.1.-, 2.3.1.16
   CoA + 3-oxo-3-phenylpropionyl-CoA ⇌ acetyl-CoA(4-) + benzoyl-CoA  (intracellular)
   Genes: VCM66_1001 or VCM66_2679 or MetaCyc_GJAW_1063_MONOMER

Subsystem: Ethylbenzene degradation